One subsystem of AGORA2 Acinetobacter baumannii AB TG27343, a genome-scale metabolic model of Acinetobacter baumannii AB TG27343, version 2.01: 10 reactions and 14 genes.

1. 4-hydroxy-tetrahydrodipicolinate synthase
   L-Aspartate 4-semialdehyde + Pyruvate <=> 4-hydroxy-tetrahydrodipicolinate + H2O + H+  (cytosol)
   Genes: 1221288.3.2974.peg or 1221288.3.3554.peg or 1221288.3.3644.peg

2. 4-hydroxy-tetrahydrodipicolinate reductase
   4-hydroxy-tetrahydrodipicolinate + H+ + NADH <=> H2O + NAD+ + 2,3,4,5-Tetrahydrodipicolinate  (cytosol)
   Genes: 1221288.3.2636.peg

3. tetrahydrodipicolinate succinylase, EC 2.3.1.117
   H2O + Succinyl-CoA + 2,3,4,5-Tetrahydrodipicolinate => CoA + N-Succinyl-2-L-amino-6-oxoheptanedioate  (cytosol)
   Genes: 1221288.3.167.peg

4. succinyldiaminopimelate transaminase, EC 2.6.1.17
   2-Oxoglutarate + N-Succinyl-LL-2,6-diaminoheptanedioate <=> L-glutamate + N-Succinyl-2-L-amino-6-oxoheptanedioate  (cytosol)
   Genes: 1221288.3.758_9.peg

5. Acetyl-L,L-diaminopimelate aminotransferase, EC 2.6.1.-
   2-Oxoglutarate + N6-Acetyl-LL-2,6-diaminoheptanedioate <=> N Acetyl L 2 amino 6 oxopimelate + L-glutamate  (cytosol)
   Genes: 1221288.3.183.peg

6. N-acetyl-L,L-diaminopimelate deacetylase, EC 3.5.1.47
   H2O + N6-Acetyl-LL-2,6-diaminoheptanedioate <=> LL-2,6-Diaminoheptanedioate + Acetate  (cytosol)
   Genes: 1221288.3.227_17.peg

7. diaminopimelate epimerase, EC 5.1.1.7
   LL-2,6-Diaminoheptanedioate <=> meso-2,6-Diaminoheptanedioate  (cytosol)
   Genes: B785_RS0101190

8. diaminopimelate decarboxylase, EC 4.1.1.20
   meso-2,6-Diaminoheptanedioate + H+ => CO2 + L-lysine  (cytosol)
   Genes: 1221288.3.3593_22.peg or 1221288.3.497_21.peg or 1221288.3.828_22.peg

9. Lysine 2,3-aminomutase (EC 5.4.3.2)
   L-lysine <=> (3S)-3,6-Diaminohexanoate  (cytosol)
   Genes: B785_RS0100315

10. succinyl-diaminopimelate desuccinylase, EC 3.5.1.18
   H2O + N-Succinyl-LL-2,6-diaminoheptanedioate => LL-2,6-Diaminoheptanedioate + Succinate  (cytosol)
   Genes: 1221288.3.467.peg

Genes: 1221288.3.2636.peg, 1221288.3.2974.peg, 1221288.3.3554.peg, 1221288.3.3644.peg, 1221288.3.183.peg, 1221288.3.227_17.peg, 1221288.3.3593_22.peg, 1221288.3.497_21.peg, 1221288.3.828_22.peg, B785_RS0101190, B785_RS0100315, 1221288.3.467.peg, 1221288.3.758_9.peg, 1221288.3.167.peg

Subsystem: Lysine metabolism